One subsystem of 568813.3 (emmamglass/PATHGENN), a genome-scale metabolic model of Streptococcus suis SC84: 6 reactions and 11 genes.
The model file names no subsystems; reactions are grouped by the subsystem or pathway that their identifiers have in BiGG, VMH, KEGG or MetaCyc, so a group may be only a fragment of its pathway.
Gene identifiers with a prefix, such as myl:C3E77_01360, appear to be sequence matches in KEGG and can belong to other species.

- D-Glucose + ATP <=> ADP + H+ + D-glucose-6-phosphate in the cytosol. Hexokinase (EC 2.7.1.1, 2.7.1.2), encoded by myl:C3E77_01360 or sui:SSUJS14_0202 or pand:DRB87_05290 or cbe:Cbei_4565 or ssb:SSUBM407_1060 or jas:FJQ89_01375.
- Inositol 3-phosphate + H2O => Phosphate + L-Inositol in the cytosol. Myo-Inositol-1(Or 4)-Monophosphatase (EC 3.1.3.25), encoded by ssb:SSUBM407_0829.
- Glucose-1-phosphate + TTP <=> PPi + dTDPglucose in the cytosol. Dttp:Alpha-D-Glucose-1-Phosphate Thymidylyltransferase (EC 2.7.7.24), encoded by ssb:SSUBM407_0656.
- dTDPglucose => H2O + dTDP-4-oxo-6-deoxy-D-glucose in the cytosol. Dtdp-Glucose 4,6-Dehydratase (EC 4.2.1.46), encoded by ssb:SSUBM407_0659.
- dTDP-4-oxo-6-deoxy-D-glucose <=> dTDP-4-oxo-L-rhamnose in the cytosol. dTDP-4-dehydro-6-deoxy-D-glucose 3,5-epimerase (EC 5.1.3.13), encoded by ssb:SSUBM407_0657.
- NADPH + H+ + dTDP-4-oxo-L-rhamnose <=> dTDP-rhamnose + NADP in the cytosol. Dtdp-4-Dehydrorhamnose Reductase (EC 1.1.1.133), encoded by ssb:SSUBM407_0660.

Subsystem: Streptomycin biosynthesis